One subsystem of Escherichia_albertii_Metacyc (JunGeng/Microbiota-D3), a genome-scale metabolic model of Escherichia albertii: 3 reactions and 6 genes.

- IMP + NAD+ + H2O <=> NADH + H+ + XMP in the system. IMP dehydrogenase;inosine-5'-monophosphate dehydrogenase;inosine 5'-monophosphate dehydrogenase (EC 1.1.1.205), encoded by guaB.
- phosphate + xanthosine => alpha-D-ribose-1-phosphate + xanthine in the system. xanthosine phosphorylase;purine nucleoside phosphorylase (EC 2.4.2.1), encoded by xapA or ppnP. PMID 11337031, 12180982.
- NAD+ + H2O + xanthine <=> NADH + H+ + urate in the system. xanthine:NAD+ oxidoreductase;xanthine dehydrogenase (EC 1.17.1.4), encoded by xdhB or WP_001016613.1 or WP_113623154.1.

Genes: guaB, xdhB, WP_001016613.1, WP_113623154.1, xapA, ppnP

Subsystem: inosine 5'-phosphate degradation